One subsystem of Path2Models BMID000000140396, a genome-scale metabolic model of Desulfovibrio desulfuricans ND132: 2 reactions and 6 genes.
The model assigns no subsystems; reactions are grouped by the KEGG pathway of their KEGG reaction, so a group may be only a fragment of its pathway. Arrows are two-way because the pipeline did not curate directions.

reaction | equation | compartment | EC | gene rule | PMID
R08035 | 2,4,6-triaminotoluene <-> 2,4-Diamino-6-hydroxylaminotoluene | intracellular | 1.8.99.3 | DND132_2809 or DND132_2810 | -
R08034 | 2,4-Diamino-6-nitrotoluene <-> 2,4-Diamino-6-hydroxylaminotoluene | intracellular | 1.12.7.2, 1.12.99.6, 1.2.7.1, 1.2.7.4, 1.2.99.2, 2.1.1.245 | DND132_0487 or DND132_2520 or DND132_3240 or DND132_3241 | -

Genes: DND132_2809, DND132_2810, DND132_0487, DND132_2520, DND132_3240, DND132_3241

Subsystem: Nitrotoluene degradation